One subsystem of AGORA2 Mycobacterium avium subsp paratuberculosis S397, a genome-scale metabolic model of Mycobacterium avium subsp paratuberculosis S397, version 2.01: 61 reactions and 33 genes.
Reactions are grouped by the subsystem they have in other AGORA2 strains.

reaction | equation | compartment | EC | gene rule | PMID
R07384 | CMP + 2 proton + Plasmenylethanolamine ⇌ 1-Alkenyl-2-acylglycerol + CDP-ethanolamine(1-) | cytoplasm | - | MAPS_RS00670 or WP_003872229.1 | -
CDP-glycerol polyglycerophosphate glycerophosphotransferase | N-Acetyl-beta-D-mannosaminyl-1,4-N-acetyl-D- glucosaminyldiphosphoundecaprenol + 45 CDPglycerol ⇌ 45 CMP + 45 proton + Prenol-45n teichoic acid | cytoplasm | - | - | -
D-alanine-polyphosphoribitol ligase | 45 D-alanine + 45 ATP + Prenol-45n teichoic acid → 45 AMP + 45 Water + 45 Diphosphate + Prenol-45n teichoic acid-alanine substituted | cytoplasm | - | - | -
Teichoic acid D-alanine substituted export | Peptidoglycan polymer (n-1 subunits) + Prenol-45n teichoic acid-alanine substituted ⇌ glycerol teichoic acid (n=45), linked, D-ala substituted + Undecaprenyl phosphate | cytoplasm | - | - | -
UDP-N-acetylglucosamine:undecaprenylphosphate N-acetylglucosamine -1-phosphate transferase | UDP-N-acetyl-alpha-D-glucosamine(2-) + Undecaprenyl phosphate → UMP + Undecaprenyl diphospho N-acetyl-glucosamine | cytoplasm | 2.7.8.33 | MAPS_RS05635 | -
Minor teichoic acid synthesis (n=30) | Water + 30 UDP-N-acetyl-D-galactosamine(2-) + 30 UDPglucose ⇌ minor teichoic acid (acetylgalactosamine glucose phosphate, n=30) + 30 UDP + 30 UMP | cytoplasm | - | - | -
phospho-N-acetylmuramoyl-pentapeptide-transferase (gamma-glutamate) | UDP-N-acetylmuramoyl-L-alanyl-gamma-D-glutamyl-L-lysyl-D-alanyl-D-alanine + Undecaprenyl phosphate → Undecaprenyl-diphospho-N-acetylmuramoyl-L-alanyl-gamma-D-glutamyl-L-lysyl-D-alanyl-D-alanine + UMP | cytoplasm | 2.7.8.13 | WP_003872229.1 or MAPS_RS00670 | -
UDP-N-acetylglucosamine-N-acetylmuramyl-(pentapeptide)pyrophosphoryl-undecaprenol N-acetylglucosamine transferase | Undecaprenyl-diphospho-N-acetylmuramoyl-L-alanyl-gamma-D-glutamyl-L-lysyl-D-alanyl-D-alanine + UDP-N-acetyl-alpha-D-glucosamine(2-) → proton + Undecaprenyl-diphospho-N-acetylmuramoyl-(N-acetylglucosamine)-L-alanyl-gamma-D-glutamyl-L-lysyl-D-alanyl-D-alanine + UDP | cytoplasm | 2.4.1.227 | MAPS_RS00655 or WP_003872226.1 | -
glutamine synthetase (uaaGgla) | ATP + Ammonium + Undecaprenyl-diphospho-N-acetylmuramoyl-(N-acetylglucosamine)-L-alanyl-gamma-D-glutamyl-L-lysyl-D-alanyl-D-alanine → ADP + proton + hydrogenphosphate + Undecaprenyl-diphospho-N-acetylmuramoyl-(N-acetylglucosamine)-L-alanyl-D-isoglutaminyl-L-lysyl-D-alanyl-D-alanine | cytoplasm | 6.3.1.2 | MAPS_RS01175 or MAPS_RS01195 | -
phospho-N-acetylmuramoyl-pentapeptide-transferase (meso-2,6-diaminopimelate) | Undecaprenyl phosphate + UDP-N-acetylmuramoyl-L-alanyl-D-glutamyl-meso-2,6-diaminopimeloyl-D-alanyl-D-alanine → Undecaprenyl-diphospho-N-acetylmuramoyl-L-alanyl-D-glutamyl-meso-2,6-diaminopimeloyl-D-alanyl-D-alanine + UMP | cytoplasm | 2.7.8.13 | WP_003872229.1 or MAPS_RS00670 | -
UDP-N-acetylglucosamine-N-acetylmuramyl-(pentapeptide)pyrophosphoryl-undecaprenol N-acetylglucosamine transferase | UDP-N-acetyl-alpha-D-glucosamine(2-) + Undecaprenyl-diphospho-N-acetylmuramoyl-L-alanyl-D-glutamyl-meso-2,6-diaminopimeloyl-D-alanyl-D-alanine → proton + Undecaprenyl-diphospho-N-acetylmuramoyl-(N-acetylglucosamine)-L-ala-D-glu-meso-2,6-diaminopimeloyl-D-ala-D-ala + UDP | cytoplasm | 2.4.1.227 | MAPS_RS00655 or WP_003872226.1 | -
glutamine synthetase (uaagmda) | ATP + Ammonium + Undecaprenyl-diphospho-N-acetylmuramoyl-(N-acetylglucosamine)-L-ala-D-glu-meso-2,6-diaminopimeloyl-D-ala-D-ala → ADP + proton + hydrogenphosphate + Undecaprenyl-diphospho-N-acetylmuramoyl-(N-acetylglucosamine)-L-alanyl-D-glutaminyl-meso-2,6-diaminopimeloyl-D-alanyl-D-alanine | cytoplasm | 6.3.1.2 | MAPS_RS01195 or MAPS_RS01175 | -
Peptidoglycan subunit synthesis | Peptidoglycan polymer (n-1 subunits) + proton + Undecaprenyl-diphospho-N-acetylmuramoyl-(N-acetylglucosamine)-L-ala-D-glu-meso-2,6-diaminopimeloyl-D-ala-D-ala → Peptidoglycan polymer (n subunits) + Carbon dioxide + Undecaprenyl diphosphate | cytoplasm | - | MAPS_RS06020 or MAPS_RS12790 | -
undecaprenyl-diphosphatase | Water + Undecaprenyl diphosphate → proton + hydrogenphosphate + Undecaprenyl phosphate | cytoplasm | 3.6.1.27 | MAPS_RS21585 or WP_003876541.1 | -
Teichoic acid glucose substituted export | Peptidoglycan polymer (n-1 subunits) + Prenol-45n teichoic acid-glucose substituted ⇌ glycerol teichoic acid (n=45), linked, glucose substituted + Undecaprenyl phosphate | cytoplasm | - | - | -
Teichoic acid unsubstituted export | Peptidoglycan polymer (n-1 subunits) + Prenol-45n teichoic acid ⇌ glycerol teichoic acid (n=45), linked, unsubstituted + Undecaprenyl phosphate | cytoplasm | - | - | -
Polyglycerol-phosphate alpha-glucosyltransferase | Prenol-45n teichoic acid + 45 UDPglucose ⇌ 45 proton + Prenol-45n teichoic acid-glucose substituted + 45 UDP | cytoplasm | - | MAPS_RS00805 | -
Ethanolamine ammonia-lyase | Ethanolamine → Acetaldehyde + Ammonium | cytoplasm | 4.3.1.7 | WP_010948908.1 or MAPS_RS17860 | -
glucosamine-1-phosphate N-acetyltransferase | Acetyl-CoA + D-Glucosamine 1-phosphate → N-Acetyl-D-glucosamine 1-phosphate + Coenzyme A + proton | cytoplasm | 2.3.1.157 | 1010838.3.643_5_4.peg | -
glutamine synthetase (uaaAgld) | ATP + Ammonium + Undecaprenyl-diphospho-N-acetylmuramoyl-(N-acetylglucosamine)-L-alanyl-D-glutamyl-L-lysyl-D-alanyl-D-alanine → ADP + proton + hydrogenphosphate + Undecaprenyl-diphospho-N-acetylmuramoyl-(N-acetylglucosamine)-L-alanyl-D-glutaminyl-L-lysyl-D-alanyl-D-alanine | cytoplasm | 6.3.1.2 | MAPS_RS01175 or MAPS_RS01195 | -
Hexadecanoyl(palmitoyl)-glycerol-3-phosphate O-acyltransferase | Glycerol 3-phosphate + fa6coa,Iso-C16:0 CoA Isohexadecanoyl-CoA ⇌ 1-hexadecanoyl-sn-glycerol 3-phosphate + Coenzyme A | cytoplasm | - | MAPS_RS19765 or WP_003876171.1 | -
isoheptadecanoyl-UDP-glucosyltransferase (monoglucosyl) | 1,2-Diisoheptadecanoyl-sn-glycerol + UDPglucose ⇌ proton + Monoglucosyl-1,2 diisoheptadecanoylglycerol + UDP | cytoplasm | - | - | -
isoheptadecanoyl-UDP-glucosyltransferase (diglucosyl) | Monoglucosyl-1,2 diisoheptadecanoylglycerol + UDPglucose ⇌ Diglucosyl-1,2 diisoheptadecanoylglycerol + proton + UDP | cytoplasm | - | - | -
isoheptadecanoyl-lipoteichoic acid synthesis (n=24), linked, unsubstituted | 24 CDPglycerol + Diglucosyl-1,2 diisoheptadecanoylglycerol ⇌ 24 CMP + 24 proton + Isoheptadecanoyllipoteichoic acid (n=24), linked, unsubstituted | cytoplasm | 2.7.8.12 | - | -
Isoheptadecanoyl-lipoteichoic acid synthesis n=24 linked glucose substituted | Isoheptadecanoyllipoteichoic acid (n=24), linked, unsubstituted + 24 UDPglucose ⇌ 24 proton + Isoheptadecanoyllipoteichoic acid (n=24), linked, glucose substituted + 24 UDP | cytoplasm | - | MAPS_RS00805 | -
Isoheptadecanoyl-lipoteichoic acid synthesis n=24 unlinked D-alanine substituted | 24 D-alanine + 24 ATP + Isoheptadecanoyllipoteichoic acid (n=24), linked, unsubstituted → 24 AMP + 24 Water + Isoheptadecanoyllipoteichoic acid (n=24), linked, D-alanine substituted + 24 Diphosphate | cytoplasm | - | - | -
isoheptadecanoyl-lipoteichoic acid synthesis (n=24), linked, N-acetylglucosamine substituted | Isoheptadecanoyllipoteichoic acid (n=24), linked, unsubstituted + 24 UDP-N-acetyl-alpha-D-glucosamine(2-) ⇌ 24 proton + Isoheptadecanoyllipoteichoic acid (n=24), linked, N-acetyl-D-glucosamine + 24 UDP | cytoplasm | 2.7.8.- | MAPS_RS05635 | -
phosphoglucosamine mutase | D-Glucosamine 1-phosphate ⇌ D-Glucosamine 6-phosphate | cytoplasm | 5.4.2.10 | 1010838.3.1325_3.peg | -
Stearoyl-glycerol-3-phosphate O-acyltransferase | Glycerol 3-phosphate + Stearoyl-CoA (n-C18:0CoA) → 1-octadecanoyl-sn-glycerol 3-phosphate + Coenzyme A | cytoplasm | - | MAPS_RS19765 or WP_003876171.1 | -
Stearoyl-UDP-glucosyltransferase monoglucosyl | 1,2-Diacyl-sn-glycerol (dioctadecanoyl, n-C18:0) + UDPglucose → proton + Monoglucosyl-1,2 distearoylglycerol + UDP | cytoplasm | - | - | -
Stearoyl-UDP-glucosyltransferase diglucosyl | Monoglucosyl-1,2 distearoylglycerol + UDPglucose → Diglucosyl-1,2 distearoylglycerol + proton + UDP | cytoplasm | - | - | -
stearoyl-lipoteichoic acid synthesis (n=24), linked, unsubstituted | 24 CDPglycerol + Diglucosyl-1,2 distearoylglycerol ⇌ 24 CMP + 24 proton + Stearoyllipoteichoic acid (n=24), linked, unsubstituted | cytoplasm | 2.7.8.12 | - | -
Stearoyl-lipoteichoic acsd synthesis n=24 linked glucose substituted | Stearoyllipoteichoic acid (n=24), linked, unsubstituted + 24 UDPglucose ⇌ 24 proton + Stearoyllipoteichoic acid (n=24), linked, glucose substituted + 24 UDP | cytoplasm | - | MAPS_RS00805 | -
Stearoyl-lipoteichoic acid synthesis n=24 unlinked D-alanine substituted | 24 D-alanine + 24 ATP + Stearoyllipoteichoic acid (n=24), linked, unsubstituted → 24 AMP + 24 Water + 24 Diphosphate + Stearoyllipoteichoic acid (n=24), linked, D-alanine substituted | cytoplasm | - | - | -
stearoyl-lipoteichoic acid synthesis (n=24), linked, N-acetylglucosamine substituted | Stearoyllipoteichoic acid (n=24), linked, unsubstituted + 24 UDP-N-acetyl-alpha-D-glucosamine(2-) ⇌ 24 proton + Stearoyllipoteichoic acid (n=24), linked, N-acetyl-D-glucosamine + 24 UDP | cytoplasm | 2.7.8.- | MAPS_RS05635 | -
Tetradecanoyl-CoA(myristoyl)-glycerol-3-phosphate O-acyltransferase | Glycerol 3-phosphate + Tetradecanoyl-CoA (n-C14:0CoA) ⇌ 1-tetradecanoyl-sn-glycerol 3-phosphate + Coenzyme A | cytoplasm | - | WP_003876171.1 or MAPS_RS19765 | -
DTDP-4-Dehydrorhamnose 3, 5-Epimerase | dTDP-4-dehydro-6-deoxy-alpha-D-glucose(2-) → dTDP-4-dehydro-6-deoxy-L-mannose(2-) | cytoplasm | 5.1.3.13 | MAPS_RS03315 or MAPS_RS06720 or WP_003873451.1 or WP_003872759.1 | -
anteisoheptadecanoyl-lipoteichoic acid synthesis (n=24), linked, unsubstituted | 24 CDPglycerol + Diglucosyl-1,2 dianteisoheptadecanoylglycerol ⇌ Anteisoheptadecanoyllipoteichoic acid (n=24), linked, unsubstituted + 24 CMP + 24 proton | cytoplasm | 2.7.8.12 | - | -
Anteisoheptadecanoyl-lipoteichoic acid synthesis n=24 linked glucose substituted | Anteisoheptadecanoyllipoteichoic acid (n=24), linked, unsubstituted + 24 UDPglucose ⇌ Anteisoheptadecanoyllipoteichoic acid (n=24), linked, glucose substituted + 24 proton + 24 UDP | cytoplasm | - | MAPS_RS00805 | -
Anteisoheptadecanoyl-lipoteichoic acid synthesis n=24 unlinked D-alanine substituted | Anteisoheptadecanoyllipoteichoic acid (n=24), linked, unsubstituted + 24 D-alanine + 24 ATP → Anteisoheptadecanoyllipoteichoic acid (n=24), linked, D-alanine substituted + 24 AMP + 24 Water + 24 Diphosphate | cytoplasm | - | - | -
anteisoheptadecanoyl-lipoteichoic acid synthesis (n=24), linked, N-acetylglucosamine substituted | Anteisoheptadecanoyllipoteichoic acid (n=24), linked, unsubstituted + 24 UDP-N-acetyl-alpha-D-glucosamine(2-) ⇌ Anteisoheptadecanoyllipoteichoic acid (n=24), linked, N-acetyl-D-glucosamine + 24 proton + 24 UDP | cytoplasm | 2.7.8.- | MAPS_RS05635 | -
Myristoyl-lipoteichoic acid synthesis n=24 linked glucose substituted | Myristoyllipoteichoic acid (n=24), linked, unsubstituted + 24 UDPglucose ⇌ 24 proton + Myristoyllipoteichoic acid (n=24), linked, glucose substituted + 24 UDP | cytoplasm | - | MAPS_RS00805 | -
Palmitoyl-lipoteichoic acid synthesis n=24 linked glucose substituted | Palmitoyllipoteichoic acid (n=24), linked, unsubstituted + 24 UDPglucose ⇌ 24 proton + Palmitoyllipoteichoic acid (n=24), linked, glucose substituted + 24 UDP | cytoplasm | - | MAPS_RS00805 | -
Anteisopentadecanoyl-lipoteichoic acid synthesis n=24 linked glucose substituted | Anteisopentadecanoyllipoteichoic acid (n=24), linked, unsubstituted + 24 UDPglucose ⇌ Anteisopentadecanoyllipoteichoic acid (n=24), linked, glucose substituted + 24 proton + 24 UDP | cytoplasm | - | MAPS_RS00805 | -
Isotetradecanoyl-lipoteichoic acid synthesis n=24 linked glucose substituted | Isotetradecanoyllipoteichoic acid (n=24), linked, unsubstituted + 24 UDPglucose ⇌ 24 proton + Isotetradecanoyllipoteichoic acid (n=24), linked, glucose substituted + 24 UDP | cytoplasm | - | MAPS_RS00805 | -
Isopentadecanoyl-lipoteichoic acid synthesis n=24 linked glucose substituted | Isopentadecanoyllipoteichoic acid (n=24), linked, unsubstituted + 24 UDPglucose ⇌ 24 proton + Isopentadecanoyllipoteichoic acid (n=24), linked, glucose substituted + 24 UDP | cytoplasm | - | MAPS_RS00805 | -
Isohexadecanoyl-lipoteichoic acid synthesis n=24 linked glucose substituted | Isohexadecanoyllipoteichoic acid (n=24), linked, unsubstituted + 24 UDPglucose ⇌ 24 proton + Isohexadecanoyllipoteichoic acid (n=24), linked, glucose substituted + 24 UDP | cytoplasm | - | MAPS_RS00805 | -
myristoyl-lipoteichoic acid synthesis (n=24), linked, N-acetylglucosamine substituted | Myristoyllipoteichoic acid (n=24), linked, unsubstituted + 24 UDP-N-acetyl-alpha-D-glucosamine(2-) ⇌ 24 proton + Myristoyllipoteichoic acid (n=24), linked, N-acetyl-D-glucosamine + 24 UDP | cytoplasm | 2.7.8.- | MAPS_RS05635 | -
palmitoyl-lipoteichoic acid synthesis (n=24), linked, N-acetylglucosamine substituted | Palmitoyllipoteichoic acid (n=24), linked, unsubstituted + 24 UDP-N-acetyl-alpha-D-glucosamine(2-) ⇌ 24 proton + Palmitoyllipoteichoic acid (n=24), linked, N-acetyl-D-glucosamine + 24 UDP | cytoplasm | 2.7.8.- | MAPS_RS05635 | -
anteisopentadecanoyl-lipoteichoic acid synthesis (n=24), linked, N-acetylglucosamine substituted | Anteisopentadecanoyllipoteichoic acid (n=24), linked, unsubstituted + 24 UDP-N-acetyl-alpha-D-glucosamine(2-) ⇌ Anteisopentadecanoyllipoteichoic acid (n=24), linked, N-acetyl-D-glucosamine + 24 proton + 24 UDP | cytoplasm | 2.7.8.- | MAPS_RS05635 | -
isotetradecanoyl-lipoteichoic acid synthesis (n=24), linked, N-acetylglucosamine substituted | Isotetradecanoyllipoteichoic acid (n=24), linked, unsubstituted + 24 UDP-N-acetyl-alpha-D-glucosamine(2-) ⇌ 24 proton + Isotetradecanoyllipoteichoic acid (n=24), linked, N-acetyl-D-glucosamine + 24 UDP | cytoplasm | 2.7.8.- | MAPS_RS05635 | -
isopentadecanoyl-lipoteichoic acid synthesis (n=24), linked, N-acetylglucosamine substituted | Isopentadecanoyllipoteichoic acid (n=24), linked, unsubstituted + 24 UDP-N-acetyl-alpha-D-glucosamine(2-) ⇌ 24 proton + Isopentadecanoyllipoteichoic acid (n=24), linked, N-acetyl-D-glucosamine + 24 UDP | cytoplasm | 2.7.8.- | MAPS_RS05635 | -
isohexadecanoyl-lipoteichoic acid synthesis (n=24), linked, N-acetylglucosamine substituted | Isohexadecanoyllipoteichoic acid (n=24), linked, unsubstituted + 24 UDP-N-acetyl-alpha-D-glucosamine(2-) ⇌ 24 proton + Isohexadecanoyllipoteichoic acid (n=24), linked, N-acetyl-D-glucosamine + 24 UDP | cytoplasm | 2.7.8.- | MAPS_RS05635 | -
UDP-N-acetylenolpyruvoylglucosamine reductase | proton + Nicotinamide adenine dinucleotide phosphate - reduced + UDP-N-acetyl-3-O-(1-carboxyvinyl)-D-glucosamine → Nicotinamide adenine dinucleotide phosphate + UDP-N-acetylmuramate | cytoplasm | 1.1.1.158 | WP_003873728.1 or MAPS_RS08050 | -
UDP-N-acetylmuramoyl-L-alanine synthetase | L-alanine + ATP + UDP-N-acetylmuramate → ADP + proton + hydrogenphosphate + UDP-N-acetylmuramoyl-L-alanine | cytoplasm | 6.3.2.8 | MAPS_RS00650 or WP_003877717.1 | -
UDP-N-acetylmuramoyl-L-alanyl-D-glutamate synthetase | ATP + D-Glutamate + UDP-N-acetylmuramoyl-L-alanine → ADP + proton + hydrogenphosphate + UDP-N-acetylmuramoyl-L-alanyl-D-glutamate | cytoplasm | 6.3.2.9 | MAPS_RS00665 or WP_003872228.1 | -
UDP-N-acetylmuramoyl-L-alanyl-D-glutamate:L-lysine ligase | ATP + L-lysine + UDP-N-acetylmuramoyl-L-alanyl-D-glutamate ⇌ ADP + proton + hydrogenphosphate + UDP-N-acetylmuramoyl-L-alanyl-alpha-D-glutamyl-L-lysine | cytoplasm | - | WP_003872804.1 or MAPS_RS03525 | -
UDP-N-acetylmuramoyl-L-alanyl-D-glutamyl-meso-2,6-diaminopimelate synthetase | meso-2,6-Diaminoheptanedioate + ATP + UDP-N-acetylmuramoyl-L-alanyl-D-glutamate → ADP + proton + hydrogenphosphate + UDP-N-acetylmuramoyl-L-alanyl-D-gamma-glutamyl-meso-2,6-diaminopimelate | cytoplasm | 6.3.2.13 | MAPS_RS00680 | -
UDP-N-acetylmuramoyl-L-alanyl-D-glutamyl-meso-2,6-diaminopimeloyl-D-alanyl-D-alanine synthetase | D-Alanyl-D-alanine + ATP + UDP-N-acetylmuramoyl-L-alanyl-D-gamma-glutamyl-meso-2,6-diaminopimelate → ADP + proton + hydrogenphosphate + UDP-N-acetylmuramoyl-L-alanyl-D-glutamyl-meso-2,6-diaminopimeloyl-D-alanyl-D-alanine | cytoplasm | 6.3.2.15 | - | -
Undecaprenyl diphosphate synthase | Farnesyl diphosphate + 8 Isopentenyl diphosphate → 8 Diphosphate + Undecaprenyl diphosphate | cytoplasm | 2.5.1.31 | - | -
URFGTT | 2-Octaprenyl-6-methoxy-1,4-benzoquinone + S-Adenosyl-L-methionine → 2-Octaprenyl-3-methyl-6-methoxy-1,4-benzoquinone + S-Adenosyl-L-homocysteine + proton | cytoplasm | 2.1.1.- | 1010838.3.1368_13.peg or 1010838.3.1523_13.peg | -

Subsystem: Cell wall biosynthesis